Cardiolipin Biosynthesis CL(18:1(9Z)/16:0/20:5(5Z,8Z,11Z,14Z,17Z)/22:5(7Z,10Z,13Z,16Z,19Z)) (SMP0214186)

Organism: Homo sapiens
Category: Metabolite Pathway / Metabolic

Description
Cardiolipin (CL) is an important component of the inner mitochondrial membrane where it constitutes about 20% of the total lipid composition. It is essential for the optimal function of numerous enzymes that are involved in mitochondrial energy metabolism (Wikipedia). Cardiolipin biosynthesis occurs mainly in the mitochondria, but there also exists an alternative synthesis route for CDP-diacylglycerol that takes place in the endoplasmic reticulum. This second route may supplement this pathway. All membrane-localized enzymes are coloured dark green in the image. First, dihydroxyacetone phosphate (or glycerone phosphate) from glycolysis is used by the cytosolic enzyme glycerol-3-phosphate dehydrogenase [NAD(+)] to synthesize sn-glycerol 3-phosphate. Second, the mitochondrial outer membrane enzyme glycerol-3-phosphate acyltransferase esterifies an acyl-group to the sn-1 position of sn-glycerol 3-phosphate to form 1-acyl-sn-glycerol 3-phosphate (lysophosphatidic acid or LPA). Third, the enzyme 1-acyl-sn-glycerol-3-phosphate acyltransferase converts LPA into phosphatidic acid (PA or 1,2-diacyl-sn-glycerol 3-phosphate) by esterifying an acyl-group to the sn-2 position of the glycerol backbone. PA is then transferred to the inner mitochondrial membrane to continue cardiolipin synthesis. Fourth, magnesium-dependent phosphatidate cytidylyltransferase catalyzes the conversion of PA into CDP-diacylglycerol. Fifth, CDP-diacylglycerol--glycerol-3-phosphate 3-phosphatidyltransferase synthesizes phosphatidylglycerophosphate (PGP). Sixth, phosphatidylglycerophosphatase and protein-tyrosine phosphatase dephosphorylates PGP to form phosphatidylglycerol (PG). Last, cardiolipin synthase catalyzes the synthesis of cardiolipin by transferring a phosphatidyl group from a second CDP-diacylglycerol to PG. It requires a divalent metal cation cofactor.

Reactions among these elements
1. Cytidine triphosphate + PA(18:1(9Z)/16:0) => Pyrophosphate + CDP-DG(18:1(9Z)/16:0); catalyst: Phosphatidate cytidylyltransferase 2 (CDS2)
2. Dihydroxyacetone phosphate + NADH => Glycerol 3-phosphate + NAD; catalyst: Glycerol-3-phosphate dehydrogenase [NAD(+)], cytoplasmic (GPD1)
3. CDP-DG(18:1(9Z)/16:0) + Glycerol 3-phosphate => PGP(18:1(9Z)/16:0) + Cytidine monophosphate; catalyst: CDP-diacylglycerol--glycerol-3-phosphate 3-phosphatidyltransferase, mitochondrial (PGS1)
4. Oleoyl-CoA + Glycerol 3-phosphate => Coenzyme A + LysoPA(18:1(9Z)/0:0); catalyst: Glycerol-3-phosphate acyltransferase (GPAM), glycerol-3-phosphate acyltransferase

Proteins
Glycerol-3-phosphate dehydrogenase [NAD(+)], cytoplasmic (GPD1, P21695); 1-Acyl-sn-glycerol-3-phosphate acyltransferase epsilon (AGPAT5, Q9NUQ2); Phosphatidate cytidylyltransferase 2 (CDS2, O95674); CDP-diacylglycerol--glycerol-3-phosphate 3-phosphatidyltransferase, mitochondrial (PGS1, Q32NB8); Phosphatidylglycerophosphatase and protein-tyrosine phosphatase 1 (PTPMT1, Q8WUK0); Cardiolipin synthase (CRLS1, Q9UJA2); Glycerol-3-phosphate acyltransferase

Genes in the diagram
GPAM

Metabolites
CDP-DG(18:1(9Z)/16:0); Coenzyme A; Cytidine monophosphate; Cytidine triphosphate; Dihydroxyacetone phosphate; Glycerol 3-phosphate; Hydrogen Ion; LysoPA(18:1(9Z)/0:0); NAD; NADH; Oleoyl-CoA; PA(18:1(9Z)/16:0); PG(16:0/16:0); PGP(18:1(9Z)/16:0); Phosphate; Pyrophosphate; Water

References
PMID 16678169, PMID 21173190, PMID 22409430, PMID 18238778, PMID 16460752, PMID 24549054, PMID 7772607, PMID 14702039, PMID 17974005